Pathway: Valine, leucine and isoleucine biosynthesis - Geobacillus sp. Y4.1MC1
KEGG pathway gmc00290
Organism: Geobacillus sp. Y4.1MC1 (Prokaryotes > Bacteria > Bacilli > Geobacillus)
Derived from the reference map by orthology, which does not show that the pathway is active here.
Only part of this genome's gene assignments is listed here.
Class: Metabolism > Amino acid metabolism

Valine/isoleucine biosynthesis, pyruvate => valine / 2-oxobutanoate => isoleucine (module M00019, complete in this genome)
1. Pyruvate => (S)-2-Acetolactate. (S)-2-Acetolactate + CO2 <=> 2 Pyruvate (R00226, EC 2.2.1.6). Catalysed by acetolactate synthase I/II/III large subunit: GY4MC1_0909, GY4MC1_3404; acetolactate synthase I/III small subunit: GY4MC1_0910.
2. (S)-2-Acetolactate <=> 3-Hydroxy-3-methyl-2-oxobutanoic acid (R05071, EC 1.1.1.86). Catalysed by ketol-acid reductoisomerase: GY4MC1_0911.
3. 3-Hydroxy-3-methyl-2-oxobutanoic acid <=> (R)-2,3-Dihydroxy-3-methylbutanoate. (R)-2,3-Dihydroxy-3-methylbutanoate + NADP+ <=> 3-Hydroxy-3-methyl-2-oxobutanoic acid + NADPH + H+ (R04440, EC 1.1.1.86). Catalysed by ketol-acid reductoisomerase: GY4MC1_0911.
Alternative to steps 2-3: (S)-2-Acetolactate => (R)-2,3-Dihydroxy-3-methylbutanoate. (R)-2,3-Dihydroxy-3-methylbutanoate + NADP+ <=> (S)-2-Acetolactate + NADPH + H+ (R04439, EC 1.1.1.86). Catalysed by ketol-acid reductoisomerase: GY4MC1_0911.
4. (R)-2,3-Dihydroxy-3-methylbutanoate => 3-Methyl-2-oxobutanoic acid. (R)-2,3-Dihydroxy-3-methylbutanoate <=> 3-Methyl-2-oxobutanoic acid + H2O (R04441, EC 4.2.1.9). Catalysed by dihydroxy-acid dehydratase: GY4MC1_1462.
5. 3-Methyl-2-oxobutanoic acid => L-Valine. L-Valine + 2-Oxoglutarate <=> 3-Methyl-2-oxobutanoic acid + L-Glutamate (R01214, EC 2.6.1.42). Catalysed by branched-chain amino acid aminotransferase: GY4MC1_0908.
6. New starting compound: 2-Oxobutanoate => (S)-2-Aceto-2-hydroxybutanoate. Pyruvate + 2-Oxobutanoate <=> (S)-2-Aceto-2-hydroxybutanoate + CO2 (R08648, EC 2.2.1.6). Catalysed by acetolactate synthase I/II/III large subunit: GY4MC1_0909, GY4MC1_3404; acetolactate synthase I/III small subunit: GY4MC1_0910.
7. (S)-2-Aceto-2-hydroxybutanoate <=> (R)-3-Hydroxy-3-methyl-2-oxopentanoate (R05069, EC 1.1.1.86). Catalysed by ketol-acid reductoisomerase: GY4MC1_0911.
8. (R)-3-Hydroxy-3-methyl-2-oxopentanoate <=> (R)-2,3-Dihydroxy-3-methylpentanoate. (R)-2,3-Dihydroxy-3-methylpentanoate + NADP+ <=> (R)-3-Hydroxy-3-methyl-2-oxopentanoate + NADPH + H+ (R05068, EC 1.1.1.86). Catalysed by ketol-acid reductoisomerase: GY4MC1_0911.
9. (R)-2,3-Dihydroxy-3-methylpentanoate => (S)-3-Methyl-2-oxopentanoic acid. (R)-2,3-Dihydroxy-3-methylpentanoate <=> (S)-3-Methyl-2-oxopentanoic acid + H2O (R05070, EC 4.2.1.9). Catalysed by dihydroxy-acid dehydratase: GY4MC1_1462.
10. (S)-3-Methyl-2-oxopentanoic acid => L-Isoleucine. L-Isoleucine + 2-Oxoglutarate <=> (S)-3-Methyl-2-oxopentanoic acid + L-Glutamate (R02199, EC 2.6.1.42). Catalysed by branched-chain amino acid aminotransferase: GY4MC1_0908.

Leucine biosynthesis, 2-oxoisovalerate => 2-oxoisocaproate (module M00432, complete in this genome)
1. 3-Methyl-2-oxobutanoic acid + Acetyl-CoA => alpha-Isopropylmalate. alpha-Isopropylmalate + CoA <=> Acetyl-CoA + 3-Methyl-2-oxobutanoic acid + H2O (R01213, EC 2.3.3.13). Catalysed by 2-isopropylmalate synthase: GY4MC1_0912.
2. alpha-Isopropylmalate <=> (2R,3S)-3-Isopropylmalate. alpha-Isopropylmalate <=> 2-Isopropylmaleate + H2O (R03968, EC 4.2.1.33). Catalysed by 3-isopropylmalate/(R)-2-methylmalate dehydratase large subunit: GY4MC1_0914; 3-isopropylmalate/(R)-2-methylmalate dehydratase small subunit: GY4MC1_0915. Then: (2R,3S)-3-Isopropylmalate <=> 2-Isopropylmaleate + H2O (R04001, EC 4.2.1.33). Catalysed by 3-isopropylmalate/(R)-2-methylmalate dehydratase large subunit: GY4MC1_0914; 3-isopropylmalate/(R)-2-methylmalate dehydratase small subunit: GY4MC1_0915.
3. (2R,3S)-3-Isopropylmalate => 4-Methyl-2-oxopentanoate. (2R,3S)-3-Isopropylmalate + NAD+ <=> (2S)-2-Isopropyl-3-oxosuccinate + NADH + H+ (R04426, EC 1.1.1.85). Catalysed by 3-isopropylmalate dehydrogenase: GY4MC1_0913. Then: 4-Methyl-2-oxopentanoate + CO2 <=> (2S)-2-Isopropyl-3-oxosuccinate (R01652). Non-enzymatic.

Isoleucine biosynthesis, pyruvate => 2-oxobutanoate (module M00535, partly present)
1. Pyruvate => (R)-2-Methylmalate. Reaction R07399.
2. (R)-2-Methylmalate => 2-Methylmaleate. (R)-2-Methylmalate <=> 2-Methylmaleate + H2O (R03896, EC 4.2.1.35). Catalysed by 3-isopropylmalate/(R)-2-methylmalate dehydratase large subunit: GY4MC1_0914; 3-isopropylmalate/(R)-2-methylmalate dehydratase small subunit: GY4MC1_0915.
3. 2-Methylmaleate => D-erythro-3-Methylmalate. 2-Methylmaleate + H2O <=> D-erythro-3-Methylmalate (R03898, EC 4.2.1.35). Catalysed by 3-isopropylmalate/(R)-2-methylmalate dehydratase large subunit: GY4MC1_0914; 3-isopropylmalate/(R)-2-methylmalate dehydratase small subunit: GY4MC1_0915.
4. D-erythro-3-Methylmalate => 2-Oxobutanoate. 2-Oxobutanoate + CO2 + NADH + H+ <=> D-erythro-3-Methylmalate + NAD+ (R00994, EC 1.1.1.85). Catalysed by 3-isopropylmalate dehydrogenase: GY4MC1_0913.

Further reactions
L-Threonine => 2-Oxobutanoate. L-Threonine <=> 2-Oxobutanoate + Ammonia (R00996, EC 4.3.1.19). Catalysed by threonine dehydratase: GY4MC1_0698, GY4MC1_1690, GY4MC1_2039.
3-Methyl-2-oxobutanoic acid => L-Valine. L-Valine + H2O + NAD+ <=> 3-Methyl-2-oxobutanoic acid + Ammonia + NADH + H+ (R01434, EC 1.4.1.9). Catalysed by leucine dehydrogenase: GY4MC1_1196.
(S)-3-Methyl-2-oxopentanoic acid => L-Isoleucine. L-Isoleucine + NAD+ + H2O <=> (S)-3-Methyl-2-oxopentanoic acid + Ammonia + NADH + H+ (R02196, EC 1.4.1.9). Catalysed by leucine dehydrogenase: GY4MC1_1196.
L-Leucine <=> 4-Methyl-2-oxopentanoate. L-Leucine + H2O + NAD+ <=> 4-Methyl-2-oxopentanoate + Ammonia + NADH + H+ (R01088, EC 1.4.1.9). Catalysed by leucine dehydrogenase: GY4MC1_1196.
L-Leucine <=> 4-Methyl-2-oxopentanoate. L-Leucine + 2-Oxoglutarate <=> 4-Methyl-2-oxopentanoate + L-Glutamate (R01090, EC 2.6.1.42). Catalysed by branched-chain amino acid aminotransferase: GY4MC1_0908.

Modules complete in this genome
Valine/isoleucine biosynthesis, pyruvate => valine / 2-oxobutanoate => isoleucine (M00019)
Isoleucine biosynthesis, threonine => 2-oxobutanoate => isoleucine (M00570)
Leucine biosynthesis, 2-oxoisovalerate => 2-oxoisocaproate (M00432)
